Cysteine Metabolism in an organism or community that the file does not name
Subsystem of R. opacus PD630 (LBLQMM/RhodococcusGSM), a genome-scale metabolic model of an organism or community that the file does not name. It holds 10 reactions and 16 genes.
The model file names no subsystems; reactions are grouped by the subsystem or pathway that their identifiers have in BiGG, VMH, KEGG or MetaCyc, so a group may be only a fragment of its pathway.

- Cys-Gly + H2O -> L-Cysteine + Glycine in the cytosol. Alanyl aminopeptidase (cys-gly) (EC 3.4.11.1, 3.4.11.2, 3.4.11.23), encoded by WP_005247736.1 or WP_005248200.1.
- O-Acetyl-L-serine + Reduced thioredoxin + Thiosulfate <-> Acetate + L-Cysteine + H+ + Sulfite + Oxidized thioredoxin in the cytosol. Cysteine synthase  Thiosulfate (EC 2.5.1.47, 2.5.1.49, 4.2.99.8), no gene assigned.
- ATP + GTP + H2O + Sulfate -> Adenosine 5'-phosphosulfate + GDP + Phosphate + Diphosphate in the cytosol. Sulfate adenyltransferase (EC 2.7.7.4), encoded by WP_005238769.1 or WP_005252203.1 or (WP_005252902.1 and WP_025432985.1).
- Adenosine 5'-phosphosulfate + ATP -> ADP + H+ + 3'-Phosphoadenylyl sulfate in the cytosol. Adenylyl-sulfate kinase (EC 2.7.1.25), encoded by WP_005238162.1 or (WP_005252902.1 and WP_025432985.1).
- 3'-Phosphoadenylyl sulfate + Reduced thioredoxin -> 2 H+ + Adenosine 3',5'-bisphosphate + Sulfite + Oxidized thioredoxin in the cytosol. Phosphoadenylyl-sulfate reductase (thioredoxin) (EC 1.8.4.8), encoded by WP_005247443.1 or WP_005249122.1 or WP_025432925.1.
- H2O + Adenosine 3',5'-bisphosphate -> AMP + Phosphate in the cytosol. 3',5'-bisphosphate nucleotidase (EC 3.1.3.7, 3.1.3.97), encoded by WP_005252904.1.
- Acetyl-CoA + L-Serine <-> O-Acetyl-L-serine + CoA in the cytosol. Serine O-acetyltransferase (EC 2.3.1.30), encoded by WP_005241817.1.
- O-Acetyl-L-serine + Hydrogen sulfide -> Acetate + L-Cysteine + H+ in the cytosol. Cysteine synthase (EC 2.5.1.47, 2.5.1.65), encoded by WP_005248316.1 or WP_005252021.1 or WP_043944116.1.
- O-Acetyl-L-serine + Thiosulfate -> Acetate + S-Sulfo-L-cysteine in the cytosol. O-acetyl-L-serine sulfhydrylase (EC 2.5.1.47), encoded by WP_005252947.1.
- 2 Reduced glutathione + S-Sulfo-L-cysteine -> L-Cysteine + Oxidized glutathione + H+ + Sulfite in the cytosol. S-sulfo-L-cysteine sulfite lyase, no gene assigned.